One subsystem of AGORA2 Enterococcus casseliflavus EC30, a genome-scale metabolic model of Enterococcus casseliflavus EC30, version 2.01: 3 reactions and 4 genes.

- 2 H+ + 2 superoxide => Hydrogen peroxide + O2 in the cytosol. Superoxide Dismutase (EC 1.15.1.1), encoded by EGAG_RS13100.
- Hydrogen peroxide + Reduced thioredoxin => 2 H2O + Oxidized thioredoxin in the cytosol. hydrogen peroxide reductase (thioredoxin) (EC 1.11.1.7), encoded by EGAG_RS11040 or EGAG_RS11260.
- 2 Hydrogen peroxide => 2 H2O + O2 in the cytosol. Hydrogen-Peroxide:Hydrogen-Peroxide Oxidoreductase Ec:1.11.1.6, encoded by EGAG_RS01460.

Subsystem: ROS detoxification